One subsystem of AGORA2 Paenibacillus sp ICGEB2008, a genome-scale metabolic model of Paenibacillus sp ICGEB2008, version 2.01: 11 reactions and 5 genes.
Reactions are grouped by the subsystem they have in other AGORA2 strains.

reaction | equation | compartment | EC | gene rule | PMID
DCMP Deaminase | dCMP + Water + proton <-> dUMP + Ammonium | cytoplasm | 3.5.4.12 | Paenibacillus_sp_ICGEB2008__.RAST.CDS.4555 | -
5-Nucleotidase (dUMP) | dUMP + Water -> Deoxyuridine + hydrogenphosphate | cytoplasm | 3.1.3.5, 3.1.3.89 | Paenibacillus_sp_ICGEB2008__.RAST.CDS.1401 | -
DUTP Diphosphatase | dUTP + Water -> dUMP + proton + Diphosphate | cytoplasm | 3.6.1.-, 3.6.1.23, 3.6.1.9 | Paenibacillus_sp_ICGEB2008__.RAST.CDS.4108 | -
5-Nucleotidase (UMP) | Water + UMP -> hydrogenphosphate + Uridine | cytoplasm | 3.1.3.5 | Paenibacillus_sp_ICGEB2008__.RAST.CDS.1401 | -
Pyrimidine-Nucleoside Phosphorylase (Uracil) | hydrogenphosphate + Uridine <-> alpha-D-Ribose 1-phosphate + uracil | cytoplasm | 2.4.2.2, 2.4.2.3 | Paenibacillus_sp_ICGEB2008__.RAST.CDS.61 | -
pyrimidine nucleoside phosphorylase cytosine | cytosine + alpha-D-Ribose 1-phosphate <-> Cytidine + hydrogenphosphate | cytoplasm | 2.4.2.2 | Paenibacillus_sp_ICGEB2008__.RAST.CDS.61 | -
Cytidine Deaminase | Cytidine + Water + proton -> Ammonium + Uridine | cytoplasm | 3.5.4.5 | Paenibacillus_sp_ICGEB2008__.RAST.CDS.65 | -
5-Nucleotidase (dCMP) | dCMP + Water -> Deoxycytidine + hydrogenphosphate | cytoplasm | 3.1.3.5, 3.1.3.89 | Paenibacillus_sp_ICGEB2008__.RAST.CDS.1401 | -
Deoxycytidine Deaminase | Deoxycytidine + Water + proton -> Deoxyuridine + Ammonium | cytoplasm | 3.5.4.5 | Paenibacillus_sp_ICGEB2008__.RAST.CDS.65 | -
5-Nucleotidase (CMP) | CMP + Water -> Cytidine + hydrogenphosphate | cytoplasm | 3.1.3.5, 3.1.3.91 | Paenibacillus_sp_ICGEB2008__.RAST.CDS.1401 | -
5-Nucleotidase (dTMP) | dTMP + Water -> hydrogenphosphate + Thymidine | cytoplasm | 3.1.3.35, 3.1.3.5, 3.1.3.89 | Paenibacillus_sp_ICGEB2008__.RAST.CDS.1401 | -

Subsystem: Pyrimidine catabolism